One subsystem of KBase model GCF_000023825.1, a genome-scale metabolic model of Pedobacter heparinus DSM 2366: 22 reactions and 15 genes.
The model file names no subsystems; reactions are grouped by the subsystem or pathway that their identifiers have in BiGG, VMH, KEGG or MetaCyc, so a group may be only a fragment of its pathway.

- 4 H+ + UroporphyrinogenI <-> 4 CO2 + CoproporphyrinogenI in the cytosol. Uroporphyrinogen I carboxy-lyase (EC 4.1.1.37), encoded by PHEP_RS17140.
- 2 5-Aminolevulinate -> 2 H2O + H+ + Porphobilinogen in the cytosol. 5-aminolevulinate hydro-lyase (adding 5-aminolevulinate and cyclizing; porphobilinogen-forming) (EC 4.2.1.24), encoded by PHEP_RS17165.
- H2O + 4 Porphobilinogen -> 4 NH3 + Hydroxymethylbilane in the cytosol. porphobilinogen:(4-[2-carboxyethyl]-3-[carboxymethyl]pyrrol-2-yl)methyltransferase (hydrolysing) (EC 2.5.1.61, 4.3.1.8), encoded by PHEP_RS17170.
- Hydroxymethylbilane -> H2O + UroporphyrinogenIII in the cytosol. Hydroxymethylbilane hydro-lyase(cyclizing) (EC 4.2.1.75), no gene assigned.
- 4 H+ + UroporphyrinogenIII <-> 4 CO2 + CoproporphyrinogenIII in the cytosol. Uroporphyrinogen-III carboxy-lyase (EC 4.1.1.37), encoded by PHEP_RS17140.
- 2 S-Adenosyl-L-methionine + CoproporphyrinogenIII <-> 2 CO2 + 2 L-Methionine + ProtoporphyrinogenIX + 2 5'-Deoxyadenosine in the cytosol. coproporphyrinogen-III:S-adenosyl-L-methionine oxidoreductase(decarboxylating) (EC 1.3.98.3, 1.3.99.22), encoded by PHEP_RS12340.
- O2 + 2 H+ + CoproporphyrinogenIII <-> 2 H2O + 2 CO2 + ProtoporphyrinogenIX in the cytosol. Coproporphyrinogen:oxygen oxidoreductase(decarboxylating) (EC 1.3.3.3), encoded by PHEP_RS01895 or PHEP_RS10725.
- 3 O2 + 2 ProtoporphyrinogenIX -> 6 H2O + 2 Protoporphyrin in the cytosol. Protoporphyrinogen-IX:oxygen oxidoreductase (EC 1.3.3.4), no gene assigned.
- Protoporphyrin + Fe2+ <-> Heme + 2 H+ in the cytosol. protoheme ferro-lyase (protoporphyrin-forming) (EC 4.99.1.1), encoded by PHEP_RS18050.
- H2O + Heme + Farnesyldiphosphate <-> PPi + H+ + hemeO in the cytosol. protoheme IX farnesyltransferase (EC 2.5.1.-), encoded by PHEP_RS01485.
- 5-Aminolevulinate <-> L-Glutamate1-semialdehyde in the cytosol. (S)-4-Amino-5-oxopentanoate 4,5-aminomutase (EC 5.4.3.8), encoded by PHEP_RS17740 and PHEP_RS17160.
- NADPH + H+ + L-Glutamyl-tRNA-Glu <-> NADP + L-Glutamate1-semialdehyde + tRNA-Glu in the cytosol. L-glutamate-semialdehyde: NADP+ oxidoreductase(L-glutamyl-tRNA(Glu)-forming) (EC 1.2.1.70), encoded by PHEP_RS17175.
- ATP + L-Glutamate + tRNA-Glu -> PPi + AMP + H+ + L-Glutamyl-tRNA-Glu in the cytosol. L-Glutamate:tRNA(Glu) ligase (AMP-forming) (EC 6.1.1.17, 6.1.1.24), encoded by PHEP_RS21200.
- 2 H+ + Siroheme <-> Sirohydrochlorin + Fe2+ in the cytosol. S-Adenosyl-L-methionine:uroporphyrin-III C-methyltransferase (EC 4.99.1.4), encoded by PHEP_RS15365.
- O2 + 4 H+ + 4 Fe2+ <-> 2 H2O + 4 fe3 in the cytosol. Fe(II):oxygen oxidoreductase (EC 1.16.3.1), encoded by PHEP_RS14445.
- NAD + Precorrin 2 -> NADH + 2 H+ + Sirohydrochlorin in the cytosol. S-Adenosyl-L-methionine:uroporphyrin-III C-methyltransferase (EC 1.3.1.76), no gene assigned.
- ATP + H+ + Cobinamide -> Triphosphate + Adenosyl cobinamide in the cytosol. ATP:cobinamide Cobeta-adenosyltransferase (EC 2.5.1.17), no gene assigned.
- GTP + Adenosyl cobinamide -> GDP + H+ + Adenosyl cobinamide phosphate in the cytosol. rxn04413 (EC 2.7.1.156), no gene assigned.
- GTP + Adenosyl cobinamide phosphate -> PPi + H+ + Adenosylcobinamide-GDP in the cytosol. Adenosyl cobinamide phosphate guanyltransferase (EC 2.7.7.62), no gene assigned.
- alpha-Ribazole + Adenosylcobinamide-GDP -> H+ + GMP + Calomide in the cytosol. Adenosylcobalamin 5'-phosphate synthase (EC 2.7.8.26), no gene assigned.
- Nicotinate ribonucleotide + Dimethylbenzimidazole -> H+ + Niacin + alpha-Ribazole 5'-phosphate in the cytosol. Nicotinate-nucleotide:dimethylbenzimidazole phospho-D-ribosyltransferase (EC 2.4.2.21), no gene assigned.
- H2O + alpha-Ribazole 5'-phosphate -> Phosphate + alpha-Ribazole in the cytosol. alpha-ribazole 5-phosphate phosphatase (EC 3.1.3.73), encoded by PHEP_RS17425.

Genes: PHEP_RS17140, PHEP_RS17170, PHEP_RS21200, PHEP_RS17165, PHEP_RS17740, PHEP_RS17160, PHEP_RS12340, PHEP_RS01485, PHEP_RS17425, PHEP_RS01895, PHEP_RS10725, PHEP_RS14445, PHEP_RS15365, PHEP_RS17175, PHEP_RS18050

Subsystem: Porphyrin and chlorophyll metabolism